Reactions with no subsystem in Latilactobacillus sakei subsp. sakei DSM 20017 = JCM 1157 (part 1 of 2)
Subsystem of Lactobacillus sakei subsp. sakei DSM 20017 = JCM 1157 (Tjmoutinho/Lactobacillus), a genome-scale metabolic model of Latilactobacillus sakei subsp. sakei DSM 20017 = JCM 1157. It holds 264 reactions and 202 genes.

1. N-Acyl-L-aspartate amidohydrolase (rxn00390_c), EC 3.5.1.15
   H2O + N-Acyl-L-aspartate ⇌ L-Aspartate + Carboxylic acid  (cytosol)
   Genes: 1423833_._3_._peg_._1538

2. aminopeptidase (rxn12637_c), EC 3.4.13.18
   H2O + gly-asp-L ⇌ Glycine + L-Aspartate  (cytosol)
   Genes: 1423833_._3_._peg_._1559 or 1423833_._3_._peg_._1916

3. Gly-Phe aminopeptidase (rxn12846_c), EC 3.4.11.2
   H2O + Gly-Phe ⇌ Glycine + L-Phenylalanine  (cytosol)
   Genes: 1423833_._3_._peg_._1559 or 1423833_._3_._peg_._1916

4. aminopeptidase (rxn12641_c), EC 3.4.13.18
   H2O + L-alanylglycine ⇌ Glycine + L-Alanine  (cytosol)
   Genes: 1423833_._3_._peg_._1559 or 1423833_._3_._peg_._1916

5. Gly-Try aminopeptidase (rxn12847_c), EC 3.4.11.2
   H2O + Gly-Tyr ⇌ Glycine + L-Tyrosine  (cytosol)
   Genes: 1423833_._3_._peg_._1559 or 1423833_._3_._peg_._1916

6. aminopeptidase (rxn12646_c), EC 3.4.13.18
   H2O + Gly-Gln ⇌ Glycine + L-Glutamine  (cytosol)
   Genes: 1423833_._3_._peg_._1559 or 1423833_._3_._peg_._1916

7. Gly-Cys aminopeptidase (rxn12844_c), EC 3.4.11.2
   H2O + Gly-Cys ⇌ Glycine + L-Cysteine  (cytosol)
   Genes: 1423833_._3_._peg_._1559 or 1423833_._3_._peg_._1916

8. methionyl aminopeptidase (rxn12634_c)
   H2O + gly-glu-L ⇌ L-Glutamate + Glycine  (cytosol)
   Genes: 1423833_._3_._peg_._1559 or 1423833_._3_._peg_._1916

9. 10-Formyltetrahydrofolate:L-glutamate ligase (ADP-forming) (rxn01210_c), EC 6.3.2.12, 6.3.2.17
   ATP + L-Glutamate + 10-Formyltetrahydrofolate → ADP + Phosphate + H+ + 10-Formyl-THF-L-glutamate  (cytosol)
   Genes: (1423833_._3_._peg_._298 or 1423833_._3_._peg_._549) and (1423833_._3_._peg_._298 or 1423833_._3_._peg_._549)

10. methionyl aminopeptidase (rxn12640_c)
   H2O + ala-L-glu-L ⇌ L-Glutamate + L-Alanine  (cytosol)
   Genes: 1423833_._3_._peg_._1559 or 1423833_._3_._peg_._1916

11. 4-Hydroxy-L-glutamate:2-oxoglutarate aminotransferase (rxn02339_c), EC 2.6.1.23
   2-Oxoglutarate + 4-Hydroxy-L-glutamate ⇌ L-Glutamate + 4-Hydroxy-2-oxoglutarate  (cytosol)
   Genes: 1423833_._3_._peg_._1701 or 1423833_._3_._peg_._1702

12. ATP:L-glutamate 1-phosphotransferase (rxn00181_c), EC 2.7.2.13
   ATP + L-Glutamate + H+ ⇌ ADP + L-Glutamyl 1-phosphate  (cytosol)
   Genes: 1423833_._3_._peg_._47

13. GramPositiveBiomass auto biomass (bio1)
   41.2914 ATP + 0.00793966 NAD + 0.00793966 NADP + 0.00793966 CoA + 0.00793966 FAD + 0.00793966 Pyridoxal phosphate + 0.00793966 S-Adenosyl-L-methionine + 0.261005 L-Glutamate + 0.00793966 Heme + 0.00793966 Mn2+ + 0.409331 Glycine + 0.00793966 Zn2+ + 0.267561 L-Alanine + 0.0424026 GTP + 0.323695 L-Lysine + 0.148326 L-Aspartate + 0.00793966 GSH + 0.00793966 Sulfate + 0.193398 L-Arginine + 0.0261242 CTP + 0.261005 L-Glutamine + 0.216753 L-Serine + 0.00793966 TPP + 0.00793966 Cu2+ + 0.113498 L-Methionine + 0.0282247 UTP + 0.00793966 Ca2+ + 0.0544956 L-Tryptophan + 0.176189 L-Phenylalanine + 41.257 H+ + 0.11104 L-Tyrosine + 0.056954 L-Cysteine + 0.00793966 Tetrahydrofolate + 0.00793966 Cl- + 0.34746 L-Leucine + 0.0158379 dATP + 0.00793966 Putrescine + 0.0819482 L-Histidine + 0.161028 L-Proline + 0.148326 L-Asparagine + 0.00793966 Co2+ + 0.307716 L-Valine + 0.186842 L-Threonine + 0.00793966 Calomide + 0.00793966 10-Formyltetrahydrofolate + 0.00793966 K+ + 0.00793966 Riboflavin + 0.0110379 dGTP + 0.00793966 Mg + 0.00793966 Spermidine + 0.270429 L-Isoleucine + 0.00793966 5-Methyltetrahydrofolate + 0.0110379 dCTP + 0.0158379 TTP + 0.00793966 Siroheme + 0.00180606 Bactoprenyl diphosphate + 0.00793966 Fe2+ + 0.00793966 fe3 + 0.00180606 tcam + 0.00793966 ACP + 0.00793966 2-Demethylmenaquinone 8 + 0.00793966 Menaquinone 8 + 0.00858713 phosphatidylethanolamine dioctadecanoyl + 0.00858713 Phosphatidylglycerol dioctadecanoyl + 0.00793966 Ubiquinone-8 + 0.00180606 Peptidoglycan polymer (n subunits) + 0.00180606 glycerol teichoic acid (n=45), linked, unsubstituted + 0.00180606 glycerol teichoic acid (n=45), linked, D-ala substituted + 0.00180606 glycerol teichoic acid (n=45), linked, glucose substituted + 0.00858713 Diisoheptadecanoylphosphatidylethanolamine + 0.00858713 Dianteisoheptadecanoylphosphatidylethanolamine + 0.00858713 Diisoheptadecanoylphosphatidylglycerol + 0.00858713 Dianteisoheptadecanoylphosphatidylglycerol + 0.00180606 Stearoyllipoteichoic acid (n=24), linked, unsubstituted + 0.00180606 Isoheptadecanoyllipoteichoic acid (n=24), linked, unsubstituted + 0.00180606 Anteisoheptadecanoyllipoteichoic acid (n=24), linked, unsubstituted + 0.00180606 Stearoyllipoteichoic acid (n=24), linked, glucose substituted + 0.00180606 Isoheptadecanoyllipoteichoic acid (n=24), linked, glucose substituted + 0.00180606 Anteisoheptadecanoyllipoteichoic acid (n=24), linked, glucose substituted + 0.00180606 Stearoyllipoteichoic acid (n=24), linked, N-acetyl-D-glucosamine + 0.00180606 Isoheptadecanoyllipoteichoic acid (n=24), linked, N-acetyl-D-glucosamine + 0.00180606 Anteisoheptadecanoyllipoteichoic acid (n=24), linked, N-acetyl-D-glucosamine + 0.00180606 Stearoyllipoteichoic acid (n=24), linked, D-alanine substituted + 0.00180606 Isoheptadecanoyllipoteichoic acid (n=24), linked, D-alanine substituted + 0.00180606 Anteisoheptadecanoyllipoteichoic acid (n=24), linked, D-alanine substituted + 0.00858713 Stearoylcardiolipin (B. subtilis) + 0.00858713 Isoheptadecanoylcardiolipin (B. subtilis) + 0.00858713 Anteisoheptadecanoylcardiolipin (B. subtilis) + Protein biosynthesis + DNA replication + RNA transcription → 45.354 H2O + 41.257 ADP + 41.2491 Phosphate + 0.184898 PPi + 0.00793966 Dimethylbenzimidazole + 0.00793966 Cobinamide + Biomass + 0.00793966 apo-ACP + 0.00722423 Peptidoglycan polymer (n-1 subunits)  (cytosol)

14. Peptidoglycan subunit synthesis (rxn10199_c)
   Undecaprenyl-diphospho-N-acetylmuramoyl--N-acetylglucosamine-L-ala-D-glu-meso-2-6-diaminopimeloyl-D-ala-D-ala + Peptidoglycan polymer (n-1 subunits) ⇌ Bactoprenyl diphosphate + Peptidoglycan polymer (n subunits)  (cytosol)
   Genes: 1423833_._3_._peg_._1655 or 1423833_._3_._peg_._364 or 1423833_._3_._peg_._61

15. Teichoic acid (unsubstituted) export (rxn10194_c), EC 3.6.3.40
   Prenol-45n teichoic acid + Peptidoglycan polymer (n-1 subunits) → H+ + Undecaprenylphosphate + glycerol teichoic acid (n=45), linked, unsubstituted  (cytosol)

16. Teichoic acid (glucose substituted) export (rxn10195_c), EC 3.6.3.40
   Prenol-45n teichoic acid-glucose substituted + Peptidoglycan polymer (n-1 subunits) → H+ + Undecaprenylphosphate + glycerol teichoic acid (n=45), linked, glucose substituted  (cytosol)

17. Teichoic acid (D-alanine substituted) export (rxn10196_c), EC 3.6.3.40
   Prenol-45n teichoic acid-alanine substituted + Peptidoglycan polymer (n-1 subunits) → H+ + Undecaprenylphosphate + glycerol teichoic acid (n=45), linked, D-ala substituted  (cytosol)

18. methionyl aminopeptidase (rxn12644_c)
   H2O + ala-L-Thr-L ⇌ L-Alanine + L-Threonine  (cytosol)
   Genes: 1423833_._3_._peg_._1559 or 1423833_._3_._peg_._1916

19. aminopeptidase (rxn12639_c), EC 3.4.13.18
   H2O + Ala-Gln ⇌ L-Alanine + L-Glutamine  (cytosol)
   Genes: 1423833_._3_._peg_._1559 or 1423833_._3_._peg_._1916

20. aminopeptidase (rxn12633_c), EC 3.4.13.18
   H2O + ala-L-asp-L ⇌ L-Alanine + L-Aspartate  (cytosol)
   Genes: 1423833_._3_._peg_._1559 or 1423833_._3_._peg_._1916

21. aminopeptidase (rxn12642_c), EC 3.4.13.18
   H2O + Ala-His ⇌ L-Alanine + L-Histidine  (cytosol)
   Genes: 1423833_._3_._peg_._1559 or 1423833_._3_._peg_._1916

22. methionyl aminopeptidase (rxn12636_c)
   H2O + H+ + met-L-ala-L ⇌ L-Alanine + L-Methionine  (cytosol)
   Genes: 1423833_._3_._peg_._1559 or 1423833_._3_._peg_._1916

23. aminopeptidase (rxn12635_c), EC 3.4.13.18
   H2O + Gly-Met ⇌ Glycine + L-Methionine  (cytosol)
   Genes: 1423833_._3_._peg_._1559 or 1423833_._3_._peg_._1916

24. Gly-Leu aminopeptidase (rxn12845_c), EC 3.4.11.2
   H2O + Gly-Leu ⇌ Glycine + L-Leucine  (cytosol)
   Genes: 1423833_._3_._peg_._1559 or 1423833_._3_._peg_._1916

25. Glycodeoxycholate amidohydrolase (rxn03094_c), EC 3.5.1.24
   H2O + Glycodeoxycholate ⇌ Glycine + Deoxycholate  (cytosol)
   Genes: 1423833_._3_._peg_._1629 or 1423833_._3_._peg_._310

26. methionyl aminopeptidase (rxn12645_c)
   H2O + gly-asn-L ⇌ Glycine + L-Asparagine  (cytosol)
   Genes: 1423833_._3_._peg_._1559 or 1423833_._3_._peg_._1916

27. Taurodeoxycholate amidohydrolase (rxn03095_c), EC 3.5.1.24
   H2O + Taurodeoxycholate ⇌ Taurine + Deoxycholate  (cytosol)
   Genes: 1423833_._3_._peg_._1629 or 1423833_._3_._peg_._310

28. thiazole phosphate synthesis (rxn09310_c)
   ATP + L-Tyrosine + L-Cysteine + 1-deoxy-D-xylulose5-phosphate → H2O + CO2 + PPi + AMP + L-Alanine + 2 H+ + 4-Methyl-5--2-phosphoethyl-thiazole + 4-Hydroxy-benzylalcohol  (cytosol)
   Genes: 1423833_._3_._peg_._242

29. O-Acylcarnitine acylhydrolase (rxn06062_c), EC 3.1.1.28
   H2O + O-Acylcarnitine ⇌ Carboxylic acid + H+ + Carnitine  (cytosol)
   Genes: 1423833_._3_._peg_._1800

30. Acyl-CoA hydrolase (rxn05824_c), EC 3.1.2.18, 3.1.2.19, 3.1.2.20
   H2O + Acyl-CoA ⇌ CoA + Carboxylic acid + 2 H+  (cytosol)
   Genes: 1423833_._3_._peg_._84

31. rxn07056 (rxn07056_c), EC 3.5.1.1, 3.5.1.12, 3.5.1.19
   H2O + Amide ⇌ NH3 + Carboxylic acid  (cytosol)
   Genes: 1423833_._3_._peg_._1256

32. palmitoyl-lipoteichoic acid synthesis (n=24), linked, glucose substituted (rxn10298_c), EC 2.4.1.52
   24 UDP-glucose + Palmitoyllipoteichoic acid (n=24), linked, unsubstituted ⇌ 24 UDP + Palmitoyllipoteichoic acid (n=24), linked, glucose substituted  (cytosol)
   Genes: 1423833_._3_._peg_._1553 or 1423833_._3_._peg_._1620

33. [Acyl-carrier-protein] acetyltransferase (rxn05457_c)
   CoA + Myristoyl-ACP ⇌ Myristoyl-CoA + ACP  (cytosol)
   Genes: 1423833_._3_._peg_._266

34. stearyl-ACP:[acyl-carrier-protein] transferase (rxn05459_c), EC 2.3.1.3
   CoA + H+ + Octodecanoyl-ACP ⇌ strcoa + ACP  (cytosol)
   Genes: 1423833_._3_._peg_._266

35. 13-methyl-tetra-decanoyl-ACP:[acyl-carrier-protein] transferase (rxn05453_c), EC 2.3.1.0
   CoA + 2 H+ + 13-methyl-tetra-decanoyl-ACP ⇌ fa3coa + ACP  (cytosol)
   Genes: 1423833_._3_._peg_._266

36. 2-methylbutanoyl-CoA:[acyl-carrier-protein] transferase (rxn05358_c), EC 2.3.1.0
   2-Methylbutyryl-CoA + ACP ⇌ CoA + H+ + 2-methylbutyryl-ACP  (cytosol)
   Genes: 1423833_._3_._peg_._266

37. 4-methyl-3-oxo-hexanoyl-ACP:malonyl-[acyl-carrier-protein] C-acyltransferase (decarboxylating) (rxn05359_c), EC 2.3.1.0
   Malonyl-acyl-carrierprotein- + 2-methylbutyryl-ACP → CO2 + ACP + 4-methyl-3-oxo-hexanoyl-ACP  (cytosol)
   Genes: 1423833_._3_._peg_._264 and 1423833_._3_._peg_._268

38. 2-methylpropionyl-CoA:[acyl-carrier-protein] transferase (rxn05408_c), EC 2.3.1.0
   Isobutyryl-CoA + ACP ⇌ CoA + H+ + isobutyryl-ACP  (cytosol)
   Genes: 1423833_._3_._peg_._266

39. 2-methylpropionyl-ACP:malonyl-[acyl-carrier-protein] C-acyltransferase (decarboxylating) (rxn05409_c), EC 2.3.1.0
   Malonyl-acyl-carrierprotein- + isobutyryl-ACP → CO2 + ACP + 4-methyl-3-oxo-pentanoyl-ACP  (cytosol)
   Genes: 1423833_._3_._peg_._264 and 1423833_._3_._peg_._268

40. 14-methyl-hexa-decanoyl-ACP:[acyl-carrier-protein] transferase (rxn05452_c), EC 2.3.1.0
   CoA + 2 H+ + 14-methyl-hexa-decanoyl-ACP ⇌ fa12coa + ACP  (cytosol)
   Genes: 1423833_._3_._peg_._266

41. anteisoheptadecanoyl-glycerol-3-phosphate O-acyltransferase (rxn10206_c), EC 2.3.1.15
   Glycerol-3-phosphate + fa12coa → CoA + 1-anteisoheptadecanoyl-sn-glycerol 3-phosphate  (cytosol)

42. anteisoheptadecanoyl-1-acylglycerol-3-phosphate O-acyltransferase (rxn10215_c), EC 2.3.1.51
   fa12coa + 1-anteisoheptadecanoyl-sn-glycerol 3-phosphate → CoA + H+ + 1,2-dianteisoheptadecanoyl-sn-glycerol 3-phosphate  (cytosol)

43. anteisoheptadecanoyl-phosphatidate cytidylyltransferase (rxn10221_c), EC 2.7.7.41
   CTP + 1,2-dianteisoheptadecanoyl-sn-glycerol 3-phosphate ⇌ PPi + H+ + CDP-1,2-dianteisoheptadecanoylglycerol  (cytosol)
   Genes: 1423833_._3_._peg_._873

44. anteisoheptadecanoyl-CDPdiacylglycerol:sn-glycerol-3-phosphate 3-phosphatidyltransferase (rxn10260_c), EC 2.7.8.5
   Glycerol-3-phosphate + CDP-1,2-dianteisoheptadecanoylglycerol ⇌ CMP + Dianteisoheptadecanoylphosphatidylglycerophosphate  (cytosol)
   Genes: 1423833_._3_._peg_._1814

45. anteisoheptadecanoyl-Phosphatidylglycerophosphate phosphohydrolase (rxn10266_c), EC 3.1.3.27
   H2O + Dianteisoheptadecanoylphosphatidylglycerophosphate → Phosphate + H+ + Dianteisoheptadecanoylphosphatidylglycerol  (cytosol)

46. anteisoheptadecanoyl-cardiolipin synthase (rxn10338_c)
   2 Dianteisoheptadecanoylphosphatidylglycerol → Glycerol + Anteisoheptadecanoylcardiolipin (B. subtilis)  (cytosol)

47. Glycerophosphodiester phosphodiesterase (Glycerophosphoglycerol) (rxn08669_c), EC 3.1.4.46
   H2O + Glycerophosphoglycerol ⇌ H+ + Glycerol-3-phosphate + Glycerol  (cytosol)
   Genes: 1423833_._3_._peg_._1197 or 1423833_._3_._peg_._1646 or 1423833_._3_._peg_._42

48. isopentadecanoyl-CDPdiacylglycerol:sn-glycerol-3-phosphate 3-phosphatidyltransferase (rxn10262_c), EC 2.7.8.5
   Glycerol-3-phosphate + CDP-1,2-diisopentadecanoylglycerol ⇌ CMP + Diisopentadecanoylphosphatidylglycerophosphate  (cytosol)
   Genes: 1423833_._3_._peg_._1814

49. anteisopentadecanoyl-CDPdiacylglycerol:sn-glycerol-3-phosphate 3-phosphatidyltransferase (rxn10263_c), EC 2.7.8.5
   Glycerol-3-phosphate + CDP-1,2-dianteisopentadecanoylglycerol ⇌ CMP + Dianteisopentadecanoylphosphatidylglycerophosphate  (cytosol)
   Genes: 1423833_._3_._peg_._1814

50. Phosphatidylglycerol synthase (n-C16:0) (rxn09111_c), EC 2.7.8.5
   Glycerol-3-phosphate + CDP-1,2-dihexadecanoylglycerol ⇌ CMP + Phosphatidylglycerophosphate dihexadecanoyl  (cytosol)
   Genes: 1423833_._3_._peg_._1814

51. Phosphatidylglycerol synthase (n-C18:1) (rxn09114_c), EC 2.7.8.5
   Glycerol-3-phosphate + CDP-1,2-dioctadec-11-enoylglycerol ⇌ CMP + Phosphatidylglycerophosphate dioctadec-11-enoyl  (cytosol)
   Genes: 1423833_._3_._peg_._1814

52. isohexadecanoyl-CDPdiacylglycerol:sn-glycerol-3-phosphate 3-phosphatidyltransferase (rxn10264_c), EC 2.7.8.5
   Glycerol-3-phosphate + CDP-1,2-diisohexadecanoylglycerol ⇌ CMP + Diisohexadecanoylphosphatidylglycerophosphate  (cytosol)
   Genes: 1423833_._3_._peg_._1814

53. glycerol-3-phosphate dehydrogenase (menaquinone-8) (rxn08557_c), EC 1.1.99.5
   Glycerol-3-phosphate + Menaquinone 8 → Glycerone-phosphate + Menaquinol 8  (cytosol)
   Genes: 1423833_._3_._peg_._90

54. Phosphatidylglycerol synthase (n-C18:0) (rxn09113_c), EC 2.7.8.5
   Glycerol-3-phosphate + CDP-1,2-dioctadecanoylglycerol ⇌ CMP + Phosphatidylglycerophosphate dioctadecanoyl  (cytosol)
   Genes: 1423833_._3_._peg_._1814

55. Phosphatidylglycerol synthase (n-C14:1) (rxn09110_c), EC 2.7.8.5
   Glycerol-3-phosphate + CDP-1,2-ditetradec-7-enoylglycerol ⇌ CMP + Phosphatidylglycerophosphate ditetradec-7-enoyl  (cytosol)
   Genes: 1423833_._3_._peg_._1814

56. Phosphatidylglycerol synthase (n-C14:0) (rxn09109_c), EC 2.7.8.5
   Glycerol-3-phosphate + CDP-1,2-ditetradecanoylglycerol ⇌ CMP + Phosphatidylglycerophosphate ditetradecanoyl  (cytosol)
   Genes: 1423833_._3_._peg_._1814

57. isoheptadecanoyl-CDPdiacylglycerol:sn-glycerol-3-phosphate 3-phosphatidyltransferase (rxn10259_c), EC 2.7.8.5
   Glycerol-3-phosphate + CDP-1,2-diisoheptadecanoylglycerol ⇌ CMP + Diisoheptadecanoylphosphatidylglycerophosphate  (cytosol)
   Genes: 1423833_._3_._peg_._1814

58. isoheptadecanoyl-Phosphatidylglycerophosphate phosphohydrolase (rxn10265_c), EC 3.1.3.27
   H2O + Diisoheptadecanoylphosphatidylglycerophosphate → Phosphate + H+ + Diisoheptadecanoylphosphatidylglycerol  (cytosol)

59. isoheptadecanoyl-cardiolipin synthase (rxn10337_c)
   2 Diisoheptadecanoylphosphatidylglycerol → Glycerol + Isoheptadecanoylcardiolipin (B. subtilis)  (cytosol)

60. isotetradecanoyl-CDPdiacylglycerol:sn-glycerol-3-phosphate 3-phosphatidyltransferase (rxn10261_c), EC 2.7.8.5
   Glycerol-3-phosphate + CDP-1,2-diisotetradecanoylglycerol ⇌ CMP + Diisotetradecanoylphosphatidylglycerophosphate  (cytosol)
   Genes: 1423833_._3_._peg_._1814

61. Phosphatidylglycerol synthase (n-C12:0) (rxn09108_c), EC 2.7.8.5
   Glycerol-3-phosphate + CDP-1,2-didodecanoylglycerol ⇌ CMP + Phosphatidylglycerophosphate didodecanoyl  (cytosol)
   Genes: 1423833_._3_._peg_._1814

62. Phosphatidylglycerol synthase (n-C16:1) (rxn09112_c), EC 2.7.8.5
   Glycerol-3-phosphate + CDP-1,2-dihexadec-9-enoylglycerol ⇌ CMP + Phosphatidylglycerophosphate dihexadec-9-enoyl  (cytosol)
   Genes: 1423833_._3_._peg_._1814

63. isoheptadecanoyl-glycerol-3-phosphate O-acyltransferase (rxn10205_c), EC 2.3.1.15
   Glycerol-3-phosphate + fa11coa → CoA + 1-isoheptadecanoyl-sn-glycerol 3-phosphate  (cytosol)

64. isoheptadecanoyl-1-acylglycerol-3-phosphate O-acyltransferase (rxn10214_c), EC 2.3.1.51
   fa11coa + 1-isoheptadecanoyl-sn-glycerol 3-phosphate → CoA + H+ + 1,2-diisoheptadecanoyl-sn-glycerol 3-phosphate  (cytosol)

65. isoheptadecanoyl-phosphatidate cytidylyltransferase (rxn10220_c), EC 2.7.7.41
   CTP + 1,2-diisoheptadecanoyl-sn-glycerol 3-phosphate ⇌ PPi + H+ + CDP-1,2-diisoheptadecanoylglycerol  (cytosol)
   Genes: 1423833_._3_._peg_._873

66. isoheptadecanoyl-CDPdiacylglycerol-serine O-phosphatidyltransferase (rxn10226_c), EC 2.7.8.8
   L-Serine + CDP-1,2-diisoheptadecanoylglycerol → CMP + 2 H+ + Diisoheptadecanoylphosphatidylserine  (cytosol)

67. isoheptadecanoyl-phosphatidylserine decarboxylase (rxn10232_c), EC 4.1.1.65
   2 H+ + Diisoheptadecanoylphosphatidylserine → CO2 + Diisoheptadecanoylphosphatidylethanolamine  (cytosol)

68. isoheptadecanoyl-Diacylglycerol kinase (rxn10253_c), EC 2.7.1.107
   ADP + 1,2-diisoheptadecanoyl-sn-glycerol 3-phosphate → ATP + 1,2-Diisoheptadecanoyl-sn-glycerol  (cytosol)

69. isoheptadecanoyl-UDP-glucosyltransferase (monoglucosyl) (rxn10283_c)
   UDP-glucose + 1,2-Diisoheptadecanoyl-sn-glycerol → UDP + Monoglucosyl-1,2 diisoheptadecanoylglycerol  (cytosol)

70. isoheptadecanoyl-UDP-glucosyltransferase (diglucosyl) (rxn10274_c)
   UDP-glucose + Monoglucosyl-1,2 diisoheptadecanoylglycerol → UDP + Diglucosyl-1,2 diisoheptadecanoylglycerol  (cytosol)

71. isoheptadecanoyl-lipoteichoic acid synthesis (n=24), linked, unsubstituted (rxn10292_c), EC 2.7.8.12
   24 CDPglycerol + Diglucosyl-1,2 diisoheptadecanoylglycerol → 24 CMP + 24 H+ + Isoheptadecanoyllipoteichoic acid (n=24), linked, unsubstituted  (cytosol)

72. isoheptadecanoyl-lipoteichoic acid synthesis (n=24), linked, glucose substituted (rxn10301_c), EC 2.4.1.52
   24 UDP-glucose + Isoheptadecanoyllipoteichoic acid (n=24), linked, unsubstituted ⇌ 24 UDP + Isoheptadecanoyllipoteichoic acid (n=24), linked, glucose substituted  (cytosol)
   Genes: 1423833_._3_._peg_._1553 or 1423833_._3_._peg_._1620

73. isoheptadecanoyl-lipoteichoic acid synthesis (n=24), unlinked, D-alanine substituted (rxn10319_c)
   24 ATP + 24 D-Alanine + Isoheptadecanoyllipoteichoic acid (n=24), linked, unsubstituted → 24 PPi + 24 AMP + 48 H+ + Isoheptadecanoyllipoteichoic acid (n=24), linked, D-alanine substituted  (cytosol)
   Genes: 1423833_._3_._peg_._1673

74. isoheptadecanoyl-lipoteichoic acid synthesis (n=24), linked, N-acetylglucosamine substituted (rxn10310_c), EC 2.7.8.-
   24 UDP-N-acetylglucosamine + Isoheptadecanoyllipoteichoic acid (n=24), linked, unsubstituted → 24 UDP + Isoheptadecanoyllipoteichoic acid (n=24), linked, N-acetyl-D-glucosamine  (cytosol)

75. Lysophospholipase L2 (2-acylglycerophosphotidate, n-C18:0) (rxn08822_c), EC 3.1.1.5
   2 H+ + Glycerol-3-phosphate + ocdca → H2O + 2-octadecanoyl-sn-glycerol 3-phosphate  (cytosol)

76. Phospholipase A1 (phosphatidate, n-C18:0) (periplasm) (rxn09128_c), EC 3.1.1.32
   H+ + ocdca + 2-octadecanoyl-sn-glycerol 3-phosphate → H2O + 1,2-dioctadecanoyl-sn-glycerol 3-phosphate  (cytosol)

77. CDP-diacylglycerol synthetase (n-C18:0) (rxn08311_c), EC 2.7.7.41
   CTP + 1,2-dioctadecanoyl-sn-glycerol 3-phosphate ⇌ PPi + H+ + CDP-1,2-dioctadecanoylglycerol  (cytosol)
   Genes: 1423833_._3_._peg_._873

78. Phosphatidate phosphatase (n-C18:0) (rxn09067_c), EC 3.1.3.4
   H2O + 1,2-dioctadecanoyl-sn-glycerol 3-phosphate → Phosphate + H+ + 1,2-Diacyl-sn-glycerol dioctadecanoyl  (cytosol)

79. stearoyl-UDP-glucosyltransferase (monoglucosyl) (rxn10282_c)
   UDP-glucose + 1,2-Diacyl-sn-glycerol dioctadecanoyl → UDP + Monoglucosyl-1,2 distearoylglycerol  (cytosol)

80. stearoyl-UDP-glucosyltransferase (diglucosyl) (rxn10273_c)
   UDP-glucose + Monoglucosyl-1,2 distearoylglycerol → UDP + Diglucosyl-1,2 distearoylglycerol  (cytosol)

81. stearoyl-lipoteichoic acid synthesis (n=24), linked, unsubstituted (rxn10291_c), EC 2.7.8.12
   24 CDPglycerol + Diglucosyl-1,2 distearoylglycerol → 24 CMP + 24 H+ + Stearoyllipoteichoic acid (n=24), linked, unsubstituted  (cytosol)

82. stearoyl-lipoteichoic acid synthesis (n=24), linked, glucose substituted (rxn10300_c), EC 2.4.1.52
   24 UDP-glucose + Stearoyllipoteichoic acid (n=24), linked, unsubstituted ⇌ 24 UDP + Stearoyllipoteichoic acid (n=24), linked, glucose substituted  (cytosol)
   Genes: 1423833_._3_._peg_._1553 or 1423833_._3_._peg_._1620

83. stearoyl-lipoteichoic acid synthesis (n=24), unlinked, D-alanine substituted (rxn10318_c)
   24 ATP + 24 D-Alanine + Stearoyllipoteichoic acid (n=24), linked, unsubstituted → 24 PPi + 24 AMP + 48 H+ + Stearoyllipoteichoic acid (n=24), linked, D-alanine substituted  (cytosol)
   Genes: 1423833_._3_._peg_._1673

84. stearoyl-lipoteichoic acid synthesis (n=24), linked, N-acetylglucosamine substituted (rxn10309_c), EC 2.7.8.-
   24 UDP-N-acetylglucosamine + Stearoyllipoteichoic acid (n=24), linked, unsubstituted → 24 UDP + Stearoyllipoteichoic acid (n=24), linked, N-acetyl-D-glucosamine  (cytosol)

85. anteisoheptadecanoyl-CDPdiacylglycerol-serine O-phosphatidyltransferase (rxn10227_c), EC 2.7.8.8
   L-Serine + CDP-1,2-dianteisoheptadecanoylglycerol → CMP + 2 H+ + Dianteisoheptadecanoylphosphatidylserine  (cytosol)

86. anteisoheptadecanoyl-phosphatidylserine decarboxylase (rxn10233_c), EC 4.1.1.65
   2 H+ + Dianteisoheptadecanoylphosphatidylserine → CO2 + Dianteisoheptadecanoylphosphatidylethanolamine  (cytosol)

87. anteisoheptadecanoyl-phosphatidic acid phosphatase (rxn10239_c), EC 3.1.3.4
   H2O + 1,2-dianteisoheptadecanoyl-sn-glycerol 3-phosphate → Phosphate + H+ + 1,2-Dianteisoheptadecanoyl-sn-glycerol  (cytosol)

88. anteisoheptadecanoyl-UDP-glucosyltransferase (monoglucosyl) (rxn10284_c)
   UDP-glucose + 1,2-Dianteisoheptadecanoyl-sn-glycerol → UDP + Monoglucosyl-1,2 dianteisoheptadecanoylglycerol  (cytosol)

89. anteisoheptadecanoyl-UDP-glucosyltransferase (diglucosyl) (rxn10275_c)
   UDP-glucose + Monoglucosyl-1,2 dianteisoheptadecanoylglycerol → UDP + Diglucosyl-1,2 dianteisoheptadecanoylglycerol  (cytosol)

90. anteisoheptadecanoyl-lipoteichoic acid synthesis (n=24), linked, unsubstituted (rxn10293_c), EC 2.7.8.12
   24 CDPglycerol + Diglucosyl-1,2 dianteisoheptadecanoylglycerol → 24 CMP + 24 H+ + Anteisoheptadecanoyllipoteichoic acid (n=24), linked, unsubstituted  (cytosol)

91. anteisoheptadecanoyl-lipoteichoic acid synthesis (n=24), linked, glucose substituted (rxn10302_c), EC 2.4.1.52
   24 UDP-glucose + Anteisoheptadecanoyllipoteichoic acid (n=24), linked, unsubstituted ⇌ 24 UDP + Anteisoheptadecanoyllipoteichoic acid (n=24), linked, glucose substituted  (cytosol)
   Genes: 1423833_._3_._peg_._1553 or 1423833_._3_._peg_._1620

92. anteisoheptadecanoyl-lipoteichoic acid synthesis (n=24), unlinked, D-alanine substituted (rxn10320_c)
   24 ATP + 24 D-Alanine + Anteisoheptadecanoyllipoteichoic acid (n=24), linked, unsubstituted → 24 PPi + 24 AMP + 48 H+ + Anteisoheptadecanoyllipoteichoic acid (n=24), linked, D-alanine substituted  (cytosol)
   Genes: 1423833_._3_._peg_._1673

93. anteisoheptadecanoyl-lipoteichoic acid synthesis (n=24), linked, N-acetylglucosamine substituted (rxn10311_c), EC 2.7.8.-
   24 UDP-N-acetylglucosamine + Anteisoheptadecanoyllipoteichoic acid (n=24), linked, unsubstituted → 24 UDP + Anteisoheptadecanoyllipoteichoic acid (n=24), linked, N-acetyl-D-glucosamine  (cytosol)

94. 12-methyl-tetra-decanoyl-ACP:[acyl-carrier-protein] transferase (rxn05451_c), EC 2.3.1.0
   CoA + 2 H+ + 12-methyl-tetra-decanoyl-ACP ⇌ fa4coa + ACP  (cytosol)
   Genes: 1423833_._3_._peg_._266

95. 12-methyl-tridecanoyl-ACP:[acyl-carrier-protein] transferase (rxn05455_c), EC 2.3.1.0
   CoA + 2 H+ + 12-methyl-tridecanoyl-ACP ⇌ fa1coa + ACP  (cytosol)
   Genes: 1423833_._3_._peg_._266

96. 15-methyl-hexa-decanoyl-ACP:[acyl-carrier-protein] transferase (rxn05454_c), EC 2.3.1.0
   CoA + 2 H+ + 15-methyl-hexa-decanoyl-ACP ⇌ fa11coa + ACP  (cytosol)
   Genes: 1423833_._3_._peg_._266

97. 14-methyl-pentadecanoyl-ACP:[acyl-carrier-protein] transferase (rxn05456_c), EC 2.3.1.0
   CoA + 2 H+ + 14-methyl-pentadecanoyl-ACP ⇌ fa6coa + ACP  (cytosol)
   Genes: 1423833_._3_._peg_._266

98. 3-methylbutanoyl-CoA:[acyl-carrier-protein] transferase (rxn05383_c), EC 2.3.1.0
   Isovaleryl-CoA + ACP ⇌ CoA + H+ + isovaleryl-ACP  (cytosol)
   Genes: 1423833_._3_._peg_._266

99. 3-methylbutanoyl-ACP:malonyl-[acyl-carrier-protein] C-acyltransferase (decarboxylating) (rxn05384_c), EC 2.3.1.0
   Malonyl-acyl-carrierprotein- + isovaleryl-ACP → CO2 + ACP + 5-methyl-3-oxo-hexanoyl-ACP  (cytosol)
   Genes: 1423833_._3_._peg_._264 and 1423833_._3_._peg_._268

100. 5-methyl-3-oxo-hexanoyl-ACP:NADP+ oxidoreductase (rxn05385_c), EC 1.1.1.0
   NADPH + H+ + 5-methyl-3-oxo-hexanoyl-ACP → NADP + 5-methyl-3-hydroxy-hexanoyl-ACP  (cytosol)

101. 5-methyl-3-hydroxy-hexanoyl-ACP hydro-lyase (rxn05386_c), EC 4.2.1.0
   5-methyl-3-hydroxy-hexanoyl-ACP → H2O + 5-methyl-trans-hex-2-enoyl-ACP  (cytosol)

102. 5-methyl-trans-hex-2-enoyl-ACP:NAD+ oxidoreductase (A-specific) (rxn05439_c), EC 1.3.1.0
   NADH + H+ + 5-methyl-trans-hex-2-enoyl-ACP → NAD + 5-methyl-hexanoyl-ACP  (cytosol)
   Genes: 1423833_._3_._peg_._274

103. 5-methyl-hexanoyl-ACP:malonyl-[acyl-carrier-protein] C-acyltransferase (decarboxylating) (rxn05388_c), EC 2.3.1.0
   Malonyl-acyl-carrierprotein- + 5-methyl-hexanoyl-ACP → CO2 + ACP + 7-methyl-3-oxo-octanoyl-ACP  (cytosol)
   Genes: 1423833_._3_._peg_._264 and 1423833_._3_._peg_._268

104. 7-methyl-3-oxo-octanoyl-ACP:NADP+ oxidoreductase (rxn05389_c), EC 1.1.1.0
   NADPH + H+ + 7-methyl-3-oxo-octanoyl-ACP → NADP + 7-methyl-3-hydroxy-octanoyl-ACP  (cytosol)

105. 7-methyl-3-hydroxy-octanoyl-ACP hydro-lyase (rxn05390_c), EC 4.2.1.0
   7-methyl-3-hydroxy-octanoyl-ACP → H2O + 7-methyl-trans-oct-2-enoyl-ACP  (cytosol)

106. 7-methyl-trans-oct-2-enoyl-ACP:NAD+ oxidoreductase (A-specific) (rxn05440_c), EC 1.3.1.0
   NADH + H+ + 7-methyl-trans-oct-2-enoyl-ACP → NAD + 7-methyl-octanoyl-ACP  (cytosol)
   Genes: 1423833_._3_._peg_._274

107. 7-methyl-octanoyl-ACP:malonyl-[acyl-carrier-protein] C-acyltransferase (decarboxylating) (rxn05392_c), EC 2.3.1.0
   Malonyl-acyl-carrierprotein- + 7-methyl-octanoyl-ACP → CO2 + ACP + 9-methyl-3-oxo-decanoyl-ACP  (cytosol)
   Genes: 1423833_._3_._peg_._264 and 1423833_._3_._peg_._268

108. 9-methyl-3-oxo-decanoyl-ACP:NADP+ oxidoreductase (rxn05393_c), EC 1.1.1.0
   NADPH + H+ + 9-methyl-3-oxo-decanoyl-ACP → NADP + 9-methyl-3-hydroxy-decanoyl-ACP  (cytosol)

109. 9-methyl-3-hydroxy-decanoyl-ACP hydro-lyase (rxn05394_c), EC 4.2.1.0
   9-methyl-3-hydroxy-decanoyl-ACP → H2O + 9-methyl-trans-dec-2-enoyl-ACP  (cytosol)

110. 9-methyl-trans-dec-2-enoyl-ACP:NAD+ oxidoreductase (A-specific) (rxn05441_c), EC 1.3.1.0
   NADH + H+ + 9-methyl-trans-dec-2-enoyl-ACP → NAD + 9-methyl-decanoyl-ACP  (cytosol)
   Genes: 1423833_._3_._peg_._274

111. 9-methyl-decanoyl-ACP:malonyl-[acyl-carrier-protein] C-acyltransferase (decarboxylating) (rxn05396_c), EC 2.3.1.0
   Malonyl-acyl-carrierprotein- + 9-methyl-decanoyl-ACP → CO2 + ACP + 11-methyl-3-oxo-dodecanoyl-ACP  (cytosol)
   Genes: 1423833_._3_._peg_._264 and 1423833_._3_._peg_._268

112. 11-methyl-3-oxo-dodecanoyl-ACP:NADP+ oxidoreductase (rxn05397_c), EC 1.1.1.0
   NADPH + H+ + 11-methyl-3-oxo-dodecanoyl-ACP → NADP + 11-methyl-3-hydroxy-dodecanoyl-ACP  (cytosol)

113. 11-methyl-3-hydroxy-dodecanoyl-ACP hydro-lyase (rxn05398_c), EC 4.2.1.0
   11-methyl-3-hydroxy-dodecanoyl-ACP → H2O + 11-methyl-trans-dodec-2-enoyl-ACP  (cytosol)

114. 11-methyl-trans-dodec-2-enoyl-ACP:NAD+ oxidoreductase (A-specific) (rxn05442_c), EC 1.3.1.0
   NADH + H+ + 11-methyl-trans-dodec-2-enoyl-ACP → NAD + 11-methyl-dodecanoyl-ACP  (cytosol)
   Genes: 1423833_._3_._peg_._274

115. 11-methyl-dodecanoyl-ACP:malonyl-[acyl-carrier-protein] C-acyltransferase (decarboxylating) (rxn05400_c), EC 2.3.1.0
   Malonyl-acyl-carrierprotein- + 11-methyl-dodecanoyl-ACP → CO2 + ACP + 13-methyl-3-oxo-tetra-decanoyl-ACP  (cytosol)
   Genes: 1423833_._3_._peg_._264 and 1423833_._3_._peg_._268

116. 13-methyl-3-oxo-tetra-decanoyl-ACP:NADP+ oxidoreductase (rxn05401_c), EC 1.1.1.0
   NADPH + H+ + 13-methyl-3-oxo-tetra-decanoyl-ACP → NADP + 13-methyl-3-hydroxy-tetra-decanoyl-ACP  (cytosol)

117. 13-methyl-3-hydroxy-tetra-decanoyl-ACP hydro-lyase (rxn05402_c), EC 4.2.1.0
   13-methyl-3-hydroxy-tetra-decanoyl-ACP → H2O + 13-methyl-trans-tetra-dec-2-enoyl-ACP  (cytosol)

118. 13-methyl-trans-tetra-dec-2-enoyl-ACP:NAD+ oxidoreductase (A-specific) (rxn05443_c), EC 1.3.1.0
   NADH + H+ + 13-methyl-trans-tetra-dec-2-enoyl-ACP → NAD + 13-methyl-tetra-decanoyl-ACP  (cytosol)
   Genes: 1423833_._3_._peg_._274

119. 13-methyl-tetra-decanoyl-ACP:malonyl-[acyl-carrier-protein] C-acyltransferase (decarboxylating) (rxn05404_c), EC 2.3.1.0
   Malonyl-acyl-carrierprotein- + 13-methyl-tetra-decanoyl-ACP → CO2 + ACP + 15-methyl-3-oxo-hexa-decanoyl-ACP  (cytosol)
   Genes: 1423833_._3_._peg_._264 and 1423833_._3_._peg_._268

120. 15-methyl-3-oxo-hexa-decanoyl-ACP:NADP+ oxidoreductase (rxn05405_c), EC 1.1.1.0
   NADPH + H+ + 15-methyl-3-oxo-hexa-decanoyl-ACP → NADP + 15-methyl-3-hydroxy-hexa-decanoyl-ACP  (cytosol)

121. 15-methyl-3-hydroxy-hexa-decanoyl-ACP hydro-lyase (rxn05406_c), EC 4.2.1.0
   15-methyl-3-hydroxy-hexa-decanoyl-ACP → H2O + 15-methyl-trans-hexa-dec-2-enoyl-ACP  (cytosol)

122. 15-methyl-trans-hexa-dec-2-enoyl-ACP:NAD+ oxidoreductase (A-specific) (rxn05444_c), EC 1.3.1.0
   NADH + H+ + 15-methyl-trans-hexa-dec-2-enoyl-ACP → NAD + 15-methyl-hexa-decanoyl-ACP  (cytosol)
   Genes: 1423833_._3_._peg_._274

123. 4-methyl-3-oxo-hexanoyl-ACP:NADP+ oxidoreductase (rxn05360_c), EC 1.1.1.0
   NADPH + H+ + 4-methyl-3-oxo-hexanoyl-ACP → NADP + 4-methyl-3-hydroxy-hexanoyl-ACP  (cytosol)

124. 4-methyl-3-hydroxy-hexanoyl-ACP hydro-lyase (rxn05361_c), EC 4.2.1.0
   4-methyl-3-hydroxy-hexanoyl-ACP → H2O + 4-methyl-trans-hex-2-enoyl-ACP  (cytosol)

125. 4-methyl-trans-hex-2-enoyl-ACP:NAD+ oxidoreductase (A-specific) (rxn05433_c), EC 1.3.1.0
   NADH + H+ + 4-methyl-trans-hex-2-enoyl-ACP → NAD + 4-methyl-hexanoyl-ACP  (cytosol)
   Genes: 1423833_._3_._peg_._274

126. 4-methyl-hexanoyl-ACP:malonyl-[acyl-carrier-protein] C-acyltransferase (decarboxylating) (rxn05363_c), EC 2.3.1.0
   Malonyl-acyl-carrierprotein- + 4-methyl-hexanoyl-ACP → CO2 + ACP + 6-methyl-3-oxo-octanoyl-ACP  (cytosol)
   Genes: 1423833_._3_._peg_._264 and 1423833_._3_._peg_._268

127. 6-methyl-3-oxo-octanoyl-ACP:NADP+ oxidoreductase (rxn05364_c), EC 1.1.1.0
   NADPH + H+ + 6-methyl-3-oxo-octanoyl-ACP → NADP + 6-methyl-3-hydroxy-octanoyl-ACP  (cytosol)

128. 6-methyl-3-hydroxy-octanoyl-ACP hydro-lyase (rxn05365_c), EC 4.2.1.0
   6-methyl-3-hydroxy-octanoyl-ACP → H2O + 6-methyl-trans-oct-2-enoyl-ACP  (cytosol)

129. 6-methyl-trans-oct-2-enoyl-ACP:NAD+ oxidoreductase (A-specific) (rxn05434_c), EC 1.3.1.0
   NADH + H+ + 6-methyl-trans-oct-2-enoyl-ACP → NAD + 6-methyl-octanoyl-ACP  (cytosol)
   Genes: 1423833_._3_._peg_._274

130. 6-methyl-octanoyl-ACP:malonyl-[acyl-carrier-protein] C-acyltransferase (decarboxylating) (rxn05367_c), EC 2.3.1.0
   Malonyl-acyl-carrierprotein- + 6-methyl-octanoyl-ACP → CO2 + ACP + 8-methyl-3-oxo-decanoyl-ACP  (cytosol)
   Genes: 1423833_._3_._peg_._264 and 1423833_._3_._peg_._268